# Cardiolipin Biosynthesis CL(16:0/i-19:0/20:0/i-24:0) (PW210750)

Organism: Homo sapiens
Category: Metabolic

## Summary
Cardiolipin (CL) is an important component of the inner mitochondrial membrane where it constitutes about 20% of the total lipid composition. It is essential for the optimal function of numerous enzymes that are involved in mitochondrial energy metabolism (Wikipedia). Cardiolipin biosynthesis occurs mainly in the mitochondria, but there also exists an alternative synthesis route for CDP-diacylglycerol that takes place in the endoplasmic reticulum. This second route may supplement this pathway. All membrane-localized enzymes are coloured dark green in the image. First, dihydroxyacetone phosphate (or glycerone phosphate) from glycolysis is used by the cytosolic enzyme glycerol-3-phosphate dehydrogenase [NAD(+)] to synthesize sn-glycerol 3-phosphate. Second, the mitochondrial outer membrane enzyme glycerol-3-phosphate acyltransferase esterifies an acyl-group to the sn-1 position of sn-glycerol 3-phosphate to form 1-acyl-sn-glycerol 3-phosphate (lysophosphatidic acid or LPA). Third, the enzyme 1-acyl-sn-glycerol-3-phosphate acyltransferase converts LPA into phosphatidic acid (PA or 1,2-diacyl-sn-glycerol 3-phosphate) by esterifying an acyl-group to the sn-2 position of the glycerol backbone. PA is then transferred to the inner mitochondrial membrane to continue cardiolipin synthesis. Fourth, magnesium-dependent phosphatidate cytidylyltransferase catalyzes the conversion of PA into CDP-diacylglycerol. Fifth, CDP-diacylglycerol--glycerol-3-phosphate 3-phosphatidyltransferase synthesizes phosphatidylglycerophosphate (PGP). Sixth, phosphatidylglycerophosphatase and protein-tyrosine phosphatase dephosphorylates PGP to form phosphatidylglycerol (PG). Last, cardiolipin synthase catalyzes the synthesis of cardiolipin by transferring a phosphatidyl group from a second CDP-diacylglycerol to PG. It requires a divalent metal cation cofactor.

## References
PMID 16678169, PMID 21173190, PMID 22409430, PMID 18238778, PMID 16460752